Valine, leucine, and isoleucine metabolism in Achromobacter xylosoxidans
Subsystem of Achromobacter xylosoxidans GCA_001299015.1 (cristalzucsd/Achromobacter_xylosoxidans), a genome-scale metabolic model of Achromobacter xylosoxidans. It holds 16 reactions and 21 genes.
The model file names no subsystems; reactions are grouped by the subsystem or pathway that their identifiers have in BiGG, VMH, KEGG or MetaCyc, so a group may be only a fragment of its pathway.

1. 3-isopropylmalate dehydrogenase (IPMD), EC 1.1.1.85
   NAD+ + 3-Carboxy-2-hydroxy-4-methylpentanoate -> H+ + NADH + 3-Carboxy-4-methyl-2-oxopentanoate  (cytoplasm)
   Genes: G_CUJ12616__46__1 or G_CUJ62430__46__1
   Rhea 10894, 10893; KEGG R04426; MetaNetX MNXR100878

2. 2-Oxo-4-methyl-3-carboxypentanoate decarboxylation (OMCDC), EC 1.1.1.85
   H+ + 3-Carboxy-4-methyl-2-oxopentanoate -> 4-Methyl-2-oxopentanoate + CO2  (cytoplasm)
   Genes: G_CUJ12616__46__1
   Rhea 25078, 25080; KEGG R01652; MetaNetX MNXR102180

3. Leucine transaminase (LEUTAi), EC 2.6.1.42, 2.6.1.6, 2.6.1.67
   4-Methyl-2-oxopentanoate + L-Glutamate <-> 2-Oxoglutarate + L-Leucine  (cytoplasm)
   Genes: G_CUJ66946__46__1 or G_CUI74703__46__1
   Rhea 18323, 18324; KEGG R01090; MetaNetX MNXR96229

4. Isoleucine transaminase (ILETA), EC 2.6.1.42
   2-Oxoglutarate + L-Isoleucine <-> L-Glutamate + (S)-3-Methyl-2-oxopentanoate  (cytoplasm)
   Genes: G_CUJ66946__46__1 or G_CUI74703__46__1
   Rhea 24803, 24802; KEGG R02199; MetaNetX MNXR96228

5. Valine transaminase (VALTA), EC 2.6.1.42, 2.6.1.6
   2-Oxoglutarate + L-Valine <-> L-Glutamate + 3-Methyl-2-oxobutanoate  (cytoplasm)
   Genes: G_CUI92865__46__1 or G_CUJ66946__46__1 or G_CUJ66946__46__1
   Rhea 24813, 24816; KEGG R01214; MetaNetX MNXR96230

6. 2-isopropylmalate synthase (IPPS), EC 2.3.3.13
   Acetyl-CoA + 3-Methyl-2-oxobutanoate + H2O -> H+ + 3-Carboxy-3-hydroxy-4-methylpentanoate + CoA  (cytoplasm)
   Genes: G_CUI87015__46__1 or G_CUJ01734__46__1
   Rhea 21527, 21525; KEGG R01213; MetaNetX MNXR100879

7. 2-isopropylmalate hydratase (IPPMIb), EC 4.2.1.33
   2-Isopropylmaleate + H2O <-> 3-Carboxy-3-hydroxy-4-methylpentanoate  (cytoplasm)
   Genes: (G_CUI95293__46__1 or G_CUJ12669__46__1) and (G_CUJ12642__46__1 or G_CUI95316__46__1)
   Rhea 16293, 16295; KEGG R03968; MetaNetX MNXR100826

8. Valine-pyruvate aminotransferase (VPAMTr), EC 2.6.1.66
   3-Methyl-2-oxobutanoate + L-Alanine <-> L-Valine + Pyruvate  (cytoplasm)
   Genes: G_CUJ69245__46__1
   Rhea 22915, 22914; KEGG R01215; MetaNetX MNXR105217

9. 2-aceto-2-hydroxybutanoate synthase (ACHBS), EC 2.2.1.6
   H+ + 2-Oxobutanoate + Pyruvate -> (S)-2-Aceto-2-hydroxybutanoate + CO2  (cytoplasm)
   Genes: (G_CUJ51865__46__1 or G_CUJ51865__46__1) and G_CUJ51848__46__1
   Rhea 27657, 27655; KEGG R08648; MetaNetX MNXR95260

10. Ketol-acid reductoisomerase (2-Acetolactate) (KARA2), EC 1.1.1.86
   H+ + (S)-2-Aceto-2-hydroxybutanoate + NADPH <-> NADP+ + (R)-2,3-Dihydroxy-3-methylpentanoate  (cytoplasm)
   Genes: G_CUJ51831__46__1
   Rhea 13496, 13494; MetaNetX MNXR100902

11. Dihydroxy-acid dehydratase (2,3-dihydroxy-3-methylpentanoate) (DHAD2), EC 4.2.1.9
   (R)-2,3-Dihydroxy-3-methylpentanoate -> H2O + (S)-3-Methyl-2-oxopentanoate  (cytoplasm)
   Genes: G_CUJ58030__46__1 or G_CUI45733__46__1 or G_CUJ01778__46__1
   Rhea 27694, 27696; KEGG R05070; MetaNetX MNXR97359

12. Acetolactate synthase (ACLS), EC 2.2.1.6
   H+ + 2 Pyruvate -> (S)-2-Acetolactate + CO2  (cytoplasm)
   Genes: (G_CUJ51865__46__1 or G_CUJ51865__46__1) and G_CUJ51848__46__1
   Rhea 25252, 25251; KEGG R00226; MetaNetX MNXR95271

13. Ketol-acid reductoisomerase (2,3-dihydroxy-3-methylbutanoate) (KARA1), EC 1.1.1.86, 1.1.1.383
   (R)-2,3-Dihydroxy-3-methylbutanoate + NADP+ <-> H+ + (S)-2-Acetolactate + NADPH  (cytoplasm)
   Genes: G_CUJ51831__46__1
   Rhea 22070, 22068; KEGG R04439; MetaNetX MNXR97523

14. Dihydroxy-acid dehydratase (2,3-dihydroxy-3-methylbutanoate) (DHAD1), EC 4.2.1.9
   (R)-2,3-Dihydroxy-3-methylbutanoate -> 3-Methyl-2-oxobutanoate + H2O  (cytoplasm)
   Genes: G_CUJ58030__46__1 or G_CUI45733__46__1 or G_CUJ01778__46__1
   Rhea 24810, 24811; KEGG R04441; MetaNetX MNXR97358

15. 3-isopropylmalate dehydratase (IPPMIa), EC 4.2.1.33
   3-Carboxy-2-hydroxy-4-methylpentanoate <-> 2-Isopropylmaleate + H2O  (cytoplasm)
   Genes: (G_CUJ12669__46__1 or G_CUI95293__46__1) and (G_CUJ12642__46__1 or G_CUI95316__46__1)
   Rhea 10679, 10677; KEGG R04001; MetaNetX MNXR100827

16. L-threonine deaminase (THRD_L), EC 4.3.1.19
   L-Threonine -> Ammonium + 2-Oxobutanoate  (cytoplasm)
   Genes: G_CUJ51739__46__1 or G_CUI47666__46__1 or G_CUI97744__46__1
   Rhea 22108, 22111; KEGG R00996; MetaNetX MNXR104714

Genes: G_CUJ66946__46__1, G_CUI74703__46__1, G_CUI92865__46__1, G_CUI95293__46__1, G_CUJ12669__46__1, G_CUJ12642__46__1, G_CUI95316__46__1, G_CUJ51865__46__1, G_CUJ51848__46__1, G_CUJ58030__46__1, G_CUI45733__46__1, G_CUJ01778__46__1, G_CUJ12616__46__1, G_CUJ62430__46__1, G_CUJ51831__46__1, G_CUI87015__46__1, G_CUJ01734__46__1, G_CUJ51739__46__1, G_CUI47666__46__1, G_CUI97744__46__1, G_CUJ69245__46__1